A KEGG organism pathway
Organism: Acetobacter ghanensis (Prokaryotes > Bacteria > Alphaproteobacteria > Acetobacter)
Projected from a reference pathway through KEGG orthologs, so not all of it need apply to this organism.
Only part of this genome's gene assignments is listed here.

Reaction sequence 1 (genes listed for only part of it)
1. beta-D-Glucose 6-phosphate => D-Glucono-1,5-lactone 6-phosphate. Reaction R02736 or R10907.
2. D-Glucono-1,5-lactone 6-phosphate => 6-Phospho-D-gluconate. Reaction R02035.
3. 6-Phospho-D-gluconate => D-Ribulose 5-phosphate. 6-Phospho-D-gluconate + NADP+ <=> D-Ribulose 5-phosphate + CO2 + NADPH + H+ (R01528, EC 1.1.1.44). Catalysed by 6-phosphogluconate dehydrogenase: gnd (AGA_949). Alternatively: 6-Phospho-D-gluconate + NAD+ <=> D-Ribulose 5-phosphate + CO2 + NADH + H+ (R10221, EC 1.1.1.343). Catalysed by 6-phosphogluconate dehydrogenase: gnd.

Further reactions
* Acetyl-CoA => Malonyl-CoA. ATP + Acetyl-CoA + HCO3- <=> ADP + Orthophosphate + Malonyl-CoA (R00742, EC 6.4.1.2). Catalysed by acetyl-CoA carboxylase, biotin carboxylase subunit: accC (AGA_296).
* Fumarate <=> (S)-Malate. (S)-Malate <=> Fumarate + H2O (R01082, EC 4.2.1.2). Catalysed by fumarate hydratase, class II: fumC (AGA_1788).
* Phosphoenolpyruvate => Pyruvate. ATP + Pyruvate <=> ADP + Phosphoenolpyruvate (R00200, EC 2.7.1.40). Catalysed by pyruvate kinase: pykA (AGA_1114).
* Glycine => Ammonia. Glycine + Tetrahydrofolate + NAD+ <=> 5,10-Methylenetetrahydrofolate + Ammonia + CO2 + NADH + H+ (R01221, EC 1.4.1.27). Catalysed by glycine cleavage system T protein (aminomethyltransferase): gcvT (AGA_2629).
* Acetate => Acetyl-CoA. ATP + Acetate + CoA <=> AMP + Diphosphate + Acetyl-CoA (R00235, EC 6.2.1.1). Catalysed by acetyl-CoA synthetase: acs (AGA_1205), acsA (AGA_2575).
* [Protein]-S8-aminomethyldihydrolipoyllysine + Tetrahydrofolate <=> Dihydrolipoylprotein + 5,10-Methylenetetrahydrofolate + Ammonia (R04125, EC 2.1.2.10). Catalysed by glycine cleavage system T protein (aminomethyltransferase): gcvT.
* D-Ribose 5-phosphate <=> 5-Phospho-alpha-D-ribose 1-diphosphate. ATP + D-Ribose 5-phosphate <=> AMP + 5-Phospho-alpha-D-ribose 1-diphosphate (R01049, EC 2.7.6.1). Catalysed by ribose-phosphate pyrophosphokinase: prs (AGA_2517).
* Succinyl-CoA <=> Succinate. Succinyl-CoA + Acetate <=> Acetyl-CoA + Succinate (R10343, EC 2.8.3.18). Catalysed by succinyl-CoA:acetate CoA-transferase: aarC (AGA_1545).
* L-Serine => Ammonia + Pyruvate. L-Serine <=> Pyruvate + Ammonia (R00220, EC 4.3.1.19). Catalysed by threonine dehydratase: ilvA (AGA_1448).
* Formaldehyde => Formate. S-(Hydroxymethyl)glutathione + NAD+ <=> S-Formylglutathione + NADH + H+ (R06983, EC 1.1.1.284). Catalysed by S-(hydroxymethyl)glutathione dehydrogenase / alcohol dehydrogenase: frmA (AGA_1745), adhC (AGA_1P118), adhC (AGA_1P166).
* D-Glucono-1,5-lactone => D-Gluconic acid. D-Glucono-1,5-lactone + H2O <=> D-Gluconic acid (R01519, EC 3.1.1.17). Catalysed by gluconolactonase: AGA_1115.

The pathway described above: Carbon metabolism - Acetobacter ghanensis
KEGG pathway aghn01200
Class: Pathway map

Carbon metabolism is the most basic aspect of life. This map presents an overall view of central carbon metabolism, where the number of carbons is shown for each compound denoted by a circle, excluding a cofactor (CoA, CoM, THF, or THMPT) that is replaced by an asterisk. The map contains carbon utilization pathways of glycolysis (map00010), pentose phosphate pathway (map00030), and citrate cycle (map00020), and six known carbon fixation pathways (map00710 and map00720) as well as some pathways of methane metabolism (map00680). The six carbon fixation pathways are: (1) reductive pentose phosphate cycle (Calvin cycle) in plants and cyanobacteria that perform oxygenic photosynthesis, (2) reductive citrate cycle in photosynthetic green sulfur bacteria and some chemolithoautotrophs, (3) 3-hydroxypropionate bi-cycle in photosynthetic green nonsulfur bacteria, two variants of 4-hydroxybutyrate pathways in Crenarchaeota called (4) hydroxypropionate-hydroxybutyrate cycle and (5) dicarboxylate-hydroxybutyrate cycle, and (6) reductive acetyl-CoA pathway in methanogenic bacteria.

Modules complete in this genome
* PRPP biosynthesis, ribose-5P => PRPP (M00005)
